A KEGG organism pathway
Organism: Secundilactobacillus malefermentans (Prokaryotes > Bacteria > Bacilli > Secundilactobacillus)
The steps and any description are KEGG's general ones. This genome's genes are matched to them by orthology.
Only part of this genome's gene assignments is listed here.

## Reaction sequence 1
Step 1: Pantothenate => D-4'-Phosphopantothenate. ATP + Pantothenate <=> ADP + D-4'-Phosphopantothenate (R03018, EC 2.7.1.33). Catalysed by type I pantothenate kinase: FGL90_02385.
Step 2: D-4'-Phosphopantothenate => (R)-4'-Phosphopantothenoyl-L-cysteine. CTP + D-4'-Phosphopantothenate + L-Cysteine <=> CMP + Diphosphate + (R)-4'-Phosphopantothenoyl-L-cysteine (R04231, EC 6.3.2.5). Catalysed by phosphopantothenoylcysteine decarboxylase / phosphopantothenate---cysteine ligase: coaBC (FGL90_09810).
Step 3: (R)-4'-Phosphopantothenoyl-L-cysteine => Pantetheine 4'-phosphate. (R)-4'-Phosphopantothenoyl-L-cysteine <=> Pantetheine 4'-phosphate + CO2 (R03269, EC 4.1.1.36). Catalysed by phosphopantothenoylcysteine decarboxylase / phosphopantothenate---cysteine ligase: coaBC.
Step 4: Pantetheine 4'-phosphate => Dephospho-CoA. ATP + Pantetheine 4'-phosphate <=> Diphosphate + Dephospho-CoA (R03035, EC 2.7.7.3). Catalysed by pantetheine-phosphate adenylyltransferase: coaD (FGL90_00745).
Step 5: Dephospho-CoA => CoA. ATP + Dephospho-CoA <=> ADP + CoA (R00130, EC 2.7.1.24). Catalysed by dephospho-CoA kinase: FGL90_00255.

## Reaction sequence 2
Step 1: Tetrahydrofolate => 5,10-Methylenetetrahydrofolate. 5,10-Methylenetetrahydrofolate + Glycine + H2O <=> Tetrahydrofolate + L-Serine (R00945, EC 2.1.2.1). Catalysed by glycine hydroxymethyltransferase: FGL90_08110.
Step 2: 5,10-Methylenetetrahydrofolate <=> 5,10-Methenyltetrahydrofolate. 5,10-Methylenetetrahydrofolate + NADP+ <=> 5,10-Methenyltetrahydrofolate + NADPH (R01220, EC 1.5.1.5). Catalysed by methylenetetrahydrofolate dehydrogenase (NADP+) / methenyltetrahydrofolate cyclohydrolase: FGL90_09880.
Step 3: 5,10-Methenyltetrahydrofolate <=> 10-Formyltetrahydrofolate. 5,10-Methenyltetrahydrofolate + H2O <=> 10-Formyltetrahydrofolate + H+ (R01655, EC 3.5.4.9). Catalysed by methylenetetrahydrofolate dehydrogenase (NADP+) / methenyltetrahydrofolate cyclohydrolase: FGL90_09880.
Step 4: 10-Formyltetrahydrofolate => Tetrahydrofolate. Tetrahydrofolate + Formate + ATP <=> ADP + Orthophosphate + 10-Formyltetrahydrofolate (R00943, EC 6.3.4.3). Catalysed by formate--tetrahydrofolate ligase: FGL90_09460.

## Reaction sequence 3 (genes listed for only part of it)
Step 1: IMP => N6-(1,2-Dicarboxyethyl)-AMP. GTP + IMP + L-Aspartate <=> GDP + Orthophosphate + N6-(1,2-Dicarboxyethyl)-AMP (R01135, EC 6.3.4.4). Catalysed by adenylosuccinate synthase: FGL90_05695.
Step 2: N6-(1,2-Dicarboxyethyl)-AMP => AMP. N6-(1,2-Dicarboxyethyl)-AMP <=> Fumarate + AMP (R01083, EC 4.3.2.2). Catalysed by adenylosuccinate lyase: purB (FGL90_05700).
Step 3: AMP => ADP. ATP + AMP <=> 2 ADP (R00127, EC 2.7.4.3). Catalysed by adenylate kinase: FGL90_01710.
Step 4: ADP => ATP. Reaction R00331.

## Reaction sequence 4 (genes listed for only part of it)
Step 1: UMP <=> UDP. ATP + UMP <=> ADP + UDP (R00158, EC 2.7.4.22). Catalysed by uridylate kinase: FGL90_08840.
Step 2: UDP <=> UTP. Reaction R00156.
Step 3: UTP => CTP. ATP + UTP + Ammonia <=> ADP + Orthophosphate + CTP (R00571, EC 6.3.4.2). Catalysed by CTP synthase: FGL90_06895. Alternatively: ATP + UTP + L-Glutamine + H2O <=> ADP + Orthophosphate + CTP + L-Glutamate (R00573, EC 6.3.4.2). Catalysed by CTP synthase: FGL90_06895.
Step 4: CTP <=> CDP. Reaction R00570.

## Further reactions
* L-Glutamate => L-Glutamyl-tRNA(Glu). tRNA(Glu) + L-Glutamate + ATP <=> L-Glutamyl-tRNA(Glu) + Diphosphate + AMP (R05578, EC 6.1.1.24). Catalysed by nondiscriminating glutamyl-tRNA synthetase: FGL90_07280.
* 3-Ketoglutaryl-[acp] methyl ester => 3-Hydroxyglutaryl-[acp] methyl ester. 3-Ketoglutaryl-[acp] methyl ester + NADPH + H+ <=> 3-Hydroxyglutaryl-[acp] methyl ester + NADP+ (R10116, EC 1.1.1.100). Catalysed by 3-oxoacyl-[acyl-carrier protein] reductase: FGL90_10065.
* 3-Ketopimeloyl-[acp] methyl ester => 3-Hydroxypimeloyl-[acp] methyl ester. 3-Ketopimeloyl-[acp] methyl ester + NADPH + H+ <=> 3-Hydroxypimeloyl-[acp] methyl ester + NADP+ (R10120, EC 1.1.1.100). Catalysed by 3-oxoacyl-[acyl-carrier protein] reductase: FGL90_10065.
* 5-Amino-6-(5'-phospho-D-ribitylamino)uracil => 5-Amino-6-(1-D-ribitylamino)uracil. 5-Amino-6-(5'-phospho-D-ribitylamino)uracil + H2O <=> 5-Amino-6-(1-D-ribitylamino)uracil + Orthophosphate (R07280, EC 3.1.3.104). Catalysed by 5-amino-6-(5-phospho-D-ribitylamino)uracil phosphatase: FGL90_09575.
* Riboflavin => FMN. ATP + Riboflavin <=> ADP + FMN (R00549, EC 2.7.1.26). Catalysed by riboflavin kinase / FMN adenylyltransferase: FGL90_01880, ribF (FGL90_08920).
* FMN => FAD. ATP + FMN <=> Diphosphate + FAD (R00161, EC 2.7.7.2). Catalysed by riboflavin kinase / FMN adenylyltransferase: FGL90_01880, ribF.
* Adenylyl-[sulfur-carrier protein] => Thiocarboxy-[sulfur-carrier protein]. [Enzyme]-S-sulfanylcysteine + Adenylyl-[sulfur-carrier protein] + Reduced acceptor <=> AMP + Thiocarboxy-[sulfur-carrier protein] + [Enzyme]-cysteine + Acceptor (R07461, EC 2.8.1.4). Catalysed by tRNA uracil 4-sulfurtransferase: thiI (FGL90_08305).
* 4-Amino-2-methyl-5-(phosphooxymethyl)pyrimidine => 4-Amino-5-hydroxymethyl-2-methylpyrimidine diphosphate. ATP + 4-Amino-2-methyl-5-(phosphooxymethyl)pyrimidine <=> ADP + 4-Amino-5-hydroxymethyl-2-methylpyrimidine diphosphate (R04509, EC 2.7.4.7). Catalysed by hydroxymethylpyrimidine/phosphomethylpyrimidine kinase: thiD (FGL90_02375), thiD (FGL90_04890).
* 4-Amino-5-hydroxymethyl-2-methylpyrimidine diphosphate + 2-(2-Carboxy-4-methylthiazol-5-yl)ethyl phosphate => Thiamin monophosphate. 4-Amino-5-hydroxymethyl-2-methylpyrimidine diphosphate + 2-(2-Carboxy-4-methylthiazol-5-yl)ethyl phosphate <=> Thiamin monophosphate + Diphosphate + CO2 (R10712, EC 2.5.1.3). Catalysed by thiamine-phosphate pyrophosphorylase: FGL90_04895.
* Nicotinate D-ribonucleotide => Deamino-NAD+. ATP + Nicotinate D-ribonucleotide <=> Diphosphate + Deamino-NAD+ (R03005, EC 2.7.7.18). Catalysed by nicotinate-nucleotide adenylyltransferase: FGL90_00200.
* Deamino-NAD+ => NAD+. ATP + Deamino-NAD+ + Ammonia <=> AMP + Diphosphate + NAD+ (R00189, EC 6.3.1.5). Catalysed by NAD+ synthase: nadE (FGL90_07155).
* Dihydropteroate => Dihydrofolate. ATP + Dihydropteroate + L-Glutamate <=> ADP + Orthophosphate + Dihydrofolate (R02237, EC 6.3.2.12, 6.3.2.17). Catalysed by dihydrofolate synthase / folylpolyglutamate synthase: FGL90_08320.
* Dihydrofolate <=> Tetrahydrofolate. Tetrahydrofolate + NAD+ <=> Dihydrofolate + NADH + H+ (R00936, EC 1.5.1.3). Catalysed by dihydrofolate reductase: FGL90_09235.
* Dihydrofolate <=> Tetrahydrofolate. Tetrahydrofolate + NADP+ <=> Dihydrofolate + NADPH + H+ (R00939, EC 1.5.1.3). Catalysed by dihydrofolate reductase: FGL90_09235.
* D-Glucose 1-phosphate => UDP-glucose. UTP + D-Glucose 1-phosphate <=> Diphosphate + UDP-glucose (R00289, EC 2.7.7.9). Catalysed by UTP--glucose-1-phosphate uridylyltransferase: galU (FGL90_07580).
* 2-Oxo-3-hydroxy-4-phosphobutanoate <=> O-Phospho-4-hydroxy-L-threonine. O-Phospho-4-hydroxy-L-threonine + 2-Oxoglutarate <=> 2-Oxo-3-hydroxy-4-phosphobutanoate + L-Glutamate (R05085, EC 2.6.1.52). Catalysed by phosphoserine aminotransferase: serC (FGL90_03105).
* 2-Dehydropantoate => (R)-Pantoate. (R)-Pantoate + NADP+ <=> 2-Dehydropantoate + NADPH + H+ (R02472, EC 1.1.1.169). Catalysed by 2-dehydropantoate 2-reductase: FGL90_01355.
* Thiamine => Thiamin diphosphate. ATP + Thiamine <=> AMP + Thiamin diphosphate (R00619, EC 2.7.6.2). Catalysed by thiamine pyrophosphokinase: FGL90_09770.
* L-Glutamine => Carbamoyl phosphate. 2 ATP + L-Glutamine + HCO3- + H2O <=> 2 ADP + Orthophosphate + L-Glutamate + Carbamoyl phosphate (R00575, EC 6.3.5.5). Catalysed by carbamoyl-phosphate synthase large subunit: FGL90_09435; carbamoyl-phosphate synthase small subunit: FGL90_08250, FGL90_09440.
* Phosphoenolpyruvate => (2R)-O-Phospho-3-sulfolactate. (2R)-O-Phospho-3-sulfolactate <=> Sulfite + Phosphoenolpyruvate (R07476, EC 4.4.1.19). Catalysed by phosphosulfolactate synthase: FGL90_02275.
* L-Valine <=> 3-Methyl-2-oxobutanoic acid. L-Valine + 2-Oxoglutarate <=> 3-Methyl-2-oxobutanoic acid + L-Glutamate (R01214, EC 2.6.1.42). Catalysed by branched-chain amino acid aminotransferase: FGL90_08040.
* Dihydrolipoylprotein => Enzyme N6-(dihydrolipoyl)lysine. Dihydrolipoylprotein + Lipoyl-carrier protein E2 <=> Glycine cleavage system H + Enzyme N6-(dihydrolipoyl)lysine (R12432, EC 2.3.1.204). Catalysed by lipoyl-[GcvH]:protein N-lipoyltransferase: FGL90_06875.
* L-Glutamate => gamma-L-Glutamyl-L-cysteine. ATP + L-Glutamate + L-Cysteine <=> ADP + Orthophosphate + gamma-L-Glutamyl-L-cysteine (R00894, EC 6.3.2.2). Catalysed by glutamate---cysteine ligase: FGL90_01505.
* GTP => 7,8-Dihydroneopterin 3'-triphosphate. GTP + H2O <=> 7,8-Dihydroneopterin 3'-triphosphate + Formate (R00424, EC 3.5.4.16). Catalysed by GTP cyclohydrolase IA: folE (FGL90_10070).
* 4-Methyl-5-(2-phosphooxyethyl)thiazole + 4-Amino-5-hydroxymethyl-2-methylpyrimidine diphosphate => Thiamin monophosphate. 4-Amino-5-hydroxymethyl-2-methylpyrimidine diphosphate + 4-Methyl-5-(2-phosphooxyethyl)thiazole <=> Diphosphate + Thiamin monophosphate (R03223, EC 2.5.1.3). Catalysed by thiamine-phosphate pyrophosphorylase: FGL90_04895.
* NAD+ => NADP+. ATP + NAD+ <=> ADP + NADP+ (R00104, EC 2.7.1.23). Catalysed by NAD+ kinase: FGL90_01115.
* Dihydrofolate <=> Folate. Dihydrofolate + NAD+ <=> Folate + NADH + H+ (R02235, EC 1.5.1.3). Catalysed by dihydrofolate reductase: FGL90_09235.
* Folate => Tetrahydrofolate. Tetrahydrofolate + 2 NAD+ <=> Folate + 2 NADH + 2 H+ (R00937, EC 1.5.1.3). Catalysed by dihydrofolate reductase: FGL90_09235.
* Tetrahydrofolate <=> THF-L-glutamate. ATP + Tetrahydrofolate + L-Glutamate <=> ADP + Orthophosphate + THF-L-glutamate (R00942, EC 6.3.2.17). Catalysed by dihydrofolate synthase / folylpolyglutamate synthase: FGL90_08320.
* Folate => Tetrahydrofolate. Tetrahydrofolate + 2 NADP+ <=> Folate + 2 NADPH + 2 H+ (R00940, EC 1.5.1.3). Catalysed by dihydrofolate reductase: FGL90_09235.
* Dihydrofolate <=> Folate. Dihydrofolate + NADP+ <=> Folate + NADPH + H+ (R02236, EC 1.5.1.3). Catalysed by dihydrofolate reductase: FGL90_09235.
* Thiamine => 5-(2-Hydroxyethyl)-4-methylthiazole + 4-Amino-5-hydroxymethyl-2-methylpyrimidine. Thiamine + H2O <=> 4-Amino-5-hydroxymethyl-2-methylpyrimidine + 5-(2-Hydroxyethyl)-4-methylthiazole + H+ (R02133, EC 3.5.99.2). Catalysed by thiaminase (transcriptional activator TenA): tenA (FGL90_04160).
* 4-Amino-5-hydroxymethyl-2-methylpyrimidine => 4-Amino-2-methyl-5-(phosphooxymethyl)pyrimidine. ATP + 4-Amino-5-hydroxymethyl-2-methylpyrimidine <=> ADP + 4-Amino-2-methyl-5-(phosphooxymethyl)pyrimidine (R03471, EC 2.7.1.49). Catalysed by hydroxymethylpyrimidine/phosphomethylpyrimidine kinase: thiD.
* 5-(2-Hydroxyethyl)-4-methylthiazole => 4-Methyl-5-(2-phosphooxyethyl)thiazole. ATP + 5-(2-Hydroxyethyl)-4-methylthiazole <=> ADP + 4-Methyl-5-(2-phosphooxyethyl)thiazole (R04448, EC 2.7.1.50). Catalysed by hydroxyethylthiazole kinase: thiM (FGL90_04885).
* Enzyme N6-(dihydrolipoyl)lysine <=> Enzyme N6-(lipoyl)lysine. Enzyme N6-(dihydrolipoyl)lysine + NAD+ <=> Enzyme N6-(lipoyl)lysine + NADH + H+ (R07618, EC 1.8.1.4). Catalysed by dihydrolipoyl dehydrogenase: lpdA (FGL90_00785).
* Pyridoxal <=> Pyridoxal phosphate. ATP + Pyridoxal <=> ADP + Pyridoxal phosphate (R00174, EC 2.7.1.35). Catalysed by pyridoxine kinase: FGL90_03220.
* L-Methionine => S-Adenosyl-L-methionine. Orthophosphate + Diphosphate + S-Adenosyl-L-methionine <=> ATP + L-Methionine + H2O (R00177, EC 2.5.1.6). Catalysed by S-adenosylmethionine synthetase: FGL90_00580.
* Nicotinate => Nicotinate D-ribonucleotide. Nicotinate D-ribonucleotide + Diphosphate + ADP + Orthophosphate <=> Nicotinate + 5-Phospho-alpha-D-ribose 1-diphosphate + ATP + H2O + H+ (R01724, EC 6.3.4.21). Catalysed by nicotinate phosphoribosyltransferase: FGL90_07150.
* Pyridoxine <=> Pyridoxine phosphate. ATP + Pyridoxine <=> ADP + Pyridoxine phosphate (R01909, EC 2.7.1.35). Catalysed by pyridoxine kinase: FGL90_03220.
* L-Cysteine => [Enzyme]-S-sulfanylcysteine. [Enzyme]-cysteine + L-Cysteine <=> [Enzyme]-S-sulfanylcysteine + L-Alanine (R07460, EC 2.8.1.7). Catalysed by cysteine desulfurase: FGL90_00975, FGL90_08300.
* Octanoic acid => [Lipoyl-carrier protein E2]-N6-octanoyl-L-lysine. ATP + Octanoic acid + Lipoyl-carrier protein E2 <=> [Lipoyl-carrier protein E2]-N6-octanoyl-L-lysine + AMP + Diphosphate (R12429, EC 6.3.1.20). Catalysed by lipoate---protein ligase: FGL90_03075, FGL90_05225, FGL90_05230.
* 7,8-Dihydrobiopterin => Tetrahydrobiopterin. Tetrahydrobiopterin + NADP+ <=> 7,8-Dihydrobiopterin + NADPH + H+ (R11765, EC 1.5.1.3). Catalysed by dihydrofolate reductase: FGL90_09235.
* THF-polyglutamate <=> THF-polyglutamate. ATP + THF-polyglutamate(n) + L-Glutamate <=> ADP + Orthophosphate + THF-polyglutamate(n+1) (R04241, EC 6.3.2.17). Catalysed by dihydrofolate synthase / folylpolyglutamate synthase: FGL90_08320.

This pathway is Biosynthesis of cofactors - Secundilactobacillus malefermentans.
KEGG pathway lmae01240
Class: Pathway map

## Modules complete in this genome
* C1-unit interconversion, prokaryotes (M00140)
* Coenzyme A biosynthesis, pantothenate => CoA (M00120)
